A KEGG organism pathway
Organism: Escherichia coli O6:K2:H1 CFT073 (UPEC) (Prokaryotes > Bacteria > Enterobacteria > Escherichia)
The steps and any description are KEGG's general ones. This genome's genes are matched to them by orthology.

## Reactions
  3-[(3aS,4S,5R,7aS)-5-Hydroxy-7a-methyl-1-oxooctahydro-1H-inden-4-yl]-3-oxopropanoyl-CoA => Acetyl-CoA + (3aS,4S,5R,7aS)-5-Hydroxy-7a-methyl-1-oxooctahydro-1H-indene-4-carboxyl-CoA. 3-[(3aS,4S,5R,7aS)-5-Hydroxy-7a-methyl-1-oxooctahydro-1H-inden-4-yl]-3-oxopropanoyl-CoA + CoA <=> (3aS,4S,5R,7aS)-5-Hydroxy-7a-methyl-1-oxooctahydro-1H-indene-4-carboxyl-CoA + Acetyl-CoA (R13479, EC 2.3.1.16). Catalysed by acetyl-CoA acyltransferase: c2887, fadA (c4792).
  9-Carboxy-6-methyl-3,7-dioxononanoyl-CoA => Acetyl-CoA + 7-Carboxy-4-methyl-5-oxoheptanoyl-CoA. 9-Carboxy-6-methyl-3,7-dioxononanoyl-CoA + CoA <=> 7-Carboxy-4-methyl-5-oxoheptanoyl-CoA + Acetyl-CoA (R13483, EC 2.3.1.16). Catalysed by acetyl-CoA acyltransferase: c2887, fadA.
  3,24-Dioxocholest-4-en-26-oyl-CoA => Propanoyl-CoA + 3-Oxochol-4-en-24-oyl-CoA. 3,24-Dioxocholest-4-en-26-oyl-CoA + CoA <=> 3-Oxochol-4-en-24-oyl-CoA + Propanoyl-CoA (R13467, EC 2.3.1.16). Catalysed by acetyl-CoA acyltransferase: c2887, fadA.
  3,22-Dioxochol-4-en-24-oyl-CoA => Acetyl-CoA + 3-Oxopregnene-20-carboxyl-CoA. 3,22-Dioxochol-4-en-24-oyl-CoA + CoA <=> 3-Oxopregnene-20-carboxyl-CoA + Acetyl-CoA (R13471, EC 2.3.1.16). Catalysed by acetyl-CoA acyltransferase: c2887, fadA.

Name of this pathway: Steroid degradation - Escherichia coli O6:K2:H1 CFT073 (UPEC)
KEGG pathway ecc00984
Class: Metabolism > Xenobiotics biodegradation and metabolism
